A KEGG organism pathway
Organism: Brachyspira pilosicoli B2904 (Prokaryotes > Bacteria > Spirochaetota > Brachyspira)
Genes are placed on KEGG's reference pathway by orthology. The organism may not use every step.

[Genes]
ddl (B2904_orf19): D-alanine-D-alanine ligase [K01921; EC 6.3.2.4]
B2904_orf54: alanine racemase [K01775; EC 5.1.1.1]
murfF (B2904_orf1205): UDP-N-acetylmuramoyl-tripeptide--D-alanyl-D-alanine ligase [K01929; EC 6.3.2.10]
B2904_orf1889: phospho N-acetylmuramoyl pentapeptide transferase [K01000; EC 2.7.8.13]
murG (B2904_orf1239): N-acetylglucosaminyl transferase [K02563; EC 2.4.1.227]

The pathway described above: Vancomycin resistance - Brachyspira pilosicoli B2904
KEGG pathway bpj01502
Class: Human Diseases > Drug resistance: antimicrobial
